META-1 (Salb-GEM): UDP-N-acetyl-D-galactosamine biosynthesis II
Organism: Streptomyces albus J1074
4 reactions and 12 genes.

- alpha-D-glucosamine 6-phosphate + H2O <=> ammonium + beta-D-fructofuranose 6-phosphate in the system. glucosamine 6-phosphate isomerase;glucosamine-6-phosphate deaminase (EC 3.5.99.6), encoded by AGI87957.1.
- D-glucose-6-phosphate <=> beta-D-fructofuranose 6-phosphate in the system. phosphohexose isomerase;phosphoglucose isomerase;glucose-6-phosphate isomerase;Glucose-6-phosphate isomerase;glucose 6-phosphate isomerase (EC 5.3.1.9), encoded by AGI91245.1.
- ATP + D-Glucose => ADP + D-glucose-6-phosphate + H+ in the system. glucokinase;alpha-D-glucopyranose 6-kinase;ATP:D-glucose 6-phosphotransferase;hexokinase (EC 2.7.1.1, 2.7.1.2), encoded by AGI86488.1 or AGI86797.1 or AGI86955.1 or AGI87175.1 or AGI87302.1 or AGI87559.1 or AGI88778.1 or AGI91076.1 or AGI91910.1.
- N-acetyl-alpha-D-glucosamine 1-phosphate + H+ + UTP => diphosphate + UDP-N-acetyl-alpha-D-glucosamine in the system. UDP-N-acetylglucosamine pyrophosphorylase;N-acetylglucosamine-1-phosphate uridylyltransferase;N-acetylglucosamine-1-phosphate uridyltransferase;UDP-N-acetylglucosamine diphosphorylase (EC 2.7.7.23), encoded by AGI88436.1.

Genes: AGI87957.1, AGI86488.1, AGI86797.1, AGI86955.1, AGI87175.1, AGI87302.1, AGI87559.1, AGI88778.1, AGI91076.1, AGI91910.1, AGI91245.1, AGI88436.1